Sulfur relay system - Lactobacillus delbrueckii subsp. bulgaricus ATCC 11842
KEGG pathway ldb04122
Organism: Lactobacillus delbrueckii subsp. bulgaricus ATCC 11842 (Prokaryotes > Bacteria > Bacilli > Lactobacillus)
The steps and any description are KEGG's general ones. This genome's genes are matched to them by orthology.
Class: Genetic Information Processing > Folding, sorting and degradation

Ubiquitin and ubiquitin-like proteins (Ubls) are signalling messengers that control many cellular functions, such as cell proliferation, apoptosis, and DNA repair. It is suggested that Ub-protein modification evolved from prokaryotic sulfurtransfer systems. Molybdenum cofactor (Moco) and thiamin are sulfur-containing cofactors whose biosynthesis includes a key sulfur transfer step that uses unique sulfur carrier proteins, MoaD and ThiS. Ubiquitin, MoaD, and ThiS are all structurally related proteins whose C-termini are activated through adenylation by homologous E1-like enzymes. s2T biosynthesis may share similar chemistry with Moco and thiamin synthesis. In Saccharomyces cerevisiae, Urm1 and Uba4 function as part of a ubl protein conjugation system, though they have sequence homology to bacterial sulfur-transfer enzymes and the ability to function in sulfur transfer.

Interactions and regulation (reference wiring, genes placed by orthology)
- Ldb0724 [iscS]/Ldb0753 [iscS] activates thiI.

Genes
- Ldb0724: Putative cysteine sulfinate desulfinase/cysteine desulfurase [K04487; EC 2.8.1.7]
- Ldb0753: Putative cysteine sulfinate desulfinase/cysteine desulfurase [K04487; EC 2.8.1.7]
- trmU (Ldb0755): tRNA (5-methylaminomethyl-2-thiouridylate)-methyltransferase [K00566; EC 2.8.1.13]
- thiI (Ldb0725): Thiamine biosynthesis protein ThiI [K03151; EC 2.8.1.4]
